blankName (saracardoso/Metabolic_Models): genome-scale metabolic model of Homo sapiens
File SMC04_SMC04-N_IL17+ CD4 Tcells.xml.gz in the GitHub repository saracardoso/Metabolic_Models.

The model has 11894 reactions, 7131 metabolites and 3052 genes. Metabolites by compartment: cytosol 2708, extracellular 1599, mitochondria 817, endoplasmic reticulum 783, peroxisome 422, lysosome 395, Golgi apparatus 286, nucleus 120, inner mitochondria 1.

Subsystems (reactions, genes):
- Transport reactions: 4034, 586
- Exchange/demand reactions: 1497, 0
- Drug metabolism: 572, 55
- Fatty acid oxidation: 455, 65
- Peptide metabolism: 242, 0
- Bile acid biosynthesis: 230, 97
- Formation and hydrolysis of cholesterol esters: 173, 4
- Leukotriene metabolism: 169, 205
- Carnitine shuttle (endoplasmic reticular): 131, 7
- Xenobiotics metabolism: 122, 98
- Sphingolipid metabolism: 120, 134
- Nucleotide metabolism: 118, 159
- Arachidonic acid metabolism: 118, 107
- Carnitine shuttle (mitochondrial): 112, 8
- Phenylalanine, tyrosine and tryptophan biosynthesis: 106, 109
- Purine metabolism: 104, 138
- Glycerophospholipid metabolism: 94, 109
- Inositol phosphate metabolism: 87, 108
- N-glycan metabolism: 84, 69
- Keratan sulfate degradation: 76, 13
- Omega-3 fatty acid metabolism: 75, 53
- Glycerolipid metabolism: 74, 66
- Pyrimidine metabolism: 73, 75
- Steroid metabolism: 73, 92
- Fatty acid activation (cytosolic): 67, 17
- Arginine and proline metabolism: 65, 53
- Glycine, serine and threonine metabolism: 63, 50
- Retinol metabolism: 63, 99
- Fatty acid biosynthesis: 62, 22
- Acyl-CoA hydrolysis: 62, 8
- Estrogen metabolism: 62, 71
- Folate metabolism: 62, 18
- Prostaglandin biosynthesis: 61, 39
- Beta oxidation of even-chain fatty acids (mitochondrial): 59, 13
- Keratan sulfate biosynthesis: 59, 22
- Cholesterol metabolism: 57, 31
- Carnitine shuttle (cytosolic): 56, 3
- Fatty acid activation (endoplasmic reticular): 55, 11
- Tyrosine metabolism: 53, 40
- Miscellaneous: 53, 68
- Valine, leucine, and isoleucine metabolism: 52, 48
- Beta oxidation of even-chain fatty acids (peroxisomal): 50, 9
- Blood group biosynthesis: 49, 16
- Tricarboxylic acid cycle and glyoxylate/dicarboxylate metabolism: 47, 53
- Chondroitin / heparan sulfate biosynthesis: 45, 44
- Vitamin E metabolism: 45, 55
- Chondroitin sulfate degradation: 44, 17
- Glycolysis / Gluconeogenesis: 40, 81
- Cysteine and methionine metabolism: 40, 39
- Glycosphingolipid biosynthesis-lacto and neolacto series: 40, 25
- Omega-6 fatty acid metabolism: 39, 38
- Starch and sucrose metabolism: 38, 31
- Beta oxidation of unsaturated fatty acids (n-9) (peroxisomal): 38, 9
- Beta oxidation of odd-chain fatty acids (mitochondrial): 38, 12
- Alanine, aspartate and glutamate metabolism: 37, 37
- Lysine metabolism: 37, 46
- Protein degradation: 35, 21
- Pyruvate metabolism: 33, 47
- Bile acid recycling: 33, 16
- Amino sugar and nucleotide sugar metabolism: 32, 31
- Fatty acid biosynthesis (unsaturated): 32, 15
- Glycosphingolipid biosynthesis-ganglio series: 32, 24
- Nicotinate and nicotinamide metabolism: 32, 48
- Fatty acid biosynthesis (even-chain): 30, 6
- Eicosanoid metabolism: 30, 32
- Heparan sulfate degradation: 30, 13
- Pentose phosphate pathway: 29, 29
- Fatty acid biosynthesis (odd-chain): 29, 1
- Linoleate metabolism: 29, 61
- Androgen metabolism: 29, 23
- Glycosylphosphatidylinositol (GPI)-anchor biosynthesis: 29, 25
- Vitamin D metabolism: 28, 10
- Cholesterol biosynthesis 1 (Bloch pathway): 27, 21
- Biopterin metabolism: 27, 12
- Pool reactions: 25, 19
- Protein assembly: 24, 13
- Beta oxidation of poly-unsaturated fatty acids (mitochondrial): 22, 11
- Galactose metabolism: 21, 29
- Propanoate metabolism: 21, 45
- Acylglycerides metabolism: 21, 39
- Beta oxidation of phytanic acid (peroxisomal): 21, 24
- Beta oxidation of unsaturated fatty acids (n-9) (mitochondrial): 21, 14
- Glycosphingolipid metabolism: 21, 78
- Isolated: 21, 474
- Aminoacyl-tRNA biosynthesis: 20, 20
- Fatty acid elongation (even-chain): 20, 15
- O-glycan metabolism: 19, 33
- Beta oxidation of di-unsaturated fatty acids (n-6) (peroxisomal): 19, 11
- Beta oxidation of di-unsaturated fatty acids (n-6) (mitochondrial): 19, 16
- Pantothenate and CoA biosynthesis: 19, 15
- Porphyrin metabolism: 18, 18
- Fructose and mannose metabolism: 17, 27
- Glutathione metabolism: 17, 33
- Beta oxidation of unsaturated fatty acids (n-7) (mitochondrial): 17, 14
- Cholesterol biosynthesis 3 (Kandustch-Russell pathway): 16, 9
- Pentose and glucuronate interconversions: 15, 13
- Histidine metabolism: 15, 45
- Tryptophan metabolism: 14, 19
- Biotin metabolism: 14, 4
- Beta-alanine metabolism: 13, 19
- Beta oxidation of branched-chain fatty acids (mitochondrial): 13, 10
- Serotonin and melatonin biosynthesis: 13, 29
- Metabolism of other amino acids: 12, 9
- Fatty acid elongation (odd-chain): 12, 15
- Fatty acid desaturation (even-chain): 12, 6
- Dietary fiber binding: 12, 0
- Glucocorticoid biosynthesis: 11, 8
- Ascorbate and aldarate metabolism: 11, 8
- Vitamin B6 metabolism: 11, 8
- Oxidative phosphorylation: 10, 100
- ROS detoxification: 10, 4
- Terpenoid backbone biosynthesis: 10, 8
- Glycosphingolipid biosynthesis-globo series: 10, 13
- Ubiquinone synthesis: 10, 3
- Artificial reactions: 9, 0
- Protein modification: 8, 205
- Sulfur metabolism: 8, 7
- C5-branched dibasic acid metabolism: 8, 3
- Carnitine shuttle (peroxisomal): 8, 7
- Beta oxidation of unsaturated fatty acids (n-7) (peroxisomal): 8, 9
- Ether lipid metabolism: 8, 40
- Phosphatidylinositol phosphate metabolism: 8, 9
- Butanoate metabolism: 7, 18
- Riboflavin metabolism: 6, 13
- Thiamine metabolism: 6, 3
- Vitamin A metabolism: 6, 7
- Phenylalanine metabolism: 6, 3
- Cholesterol biosynthesis 2: 4, 3
- Heme synthesis: 4, 2
- Vitamin B12 metabolism: 3, 2
- Heme degradation: 3, 3
- CoA synthesis: 3, 1
- Fatty acid desaturation (odd-chain): 2, 2
- Urea cycle: 2, 1
- Hippurate metabolism: 2, 0
- Lipoic acid metabolism: 1, 1
- Beta oxidation of odd-chain fatty acids (peroxisomal): 1, 0
- Vitamin C metabolism: 1, 0
- Vitamin B2 metabolism: 1, 1
- CoA catabolism: 1, 0

Biomass reaction Protein pool for biomass reaction: 0.0721 glycyl-tRNA(gly) + 0.0801 L-alanyl-tRNA(ala) + 0.0512 L-arginyl-tRNA(arg) + 0.0375 L-asparaginyl-tRNA(asn) + 0.0556 L-aspartyl-tRNA(asp) + 0.0183 L-cysteinyl-tRNA(cys) + 0.0428 L-glutaminyl-tRNA(gln) + 0.0783 L-glutamyl-tRNA(glu) + 0.0228 L-histidyl-tRNA(his) + 0.0442 L-isoleucyl-tRNA(ile) + 0.0911 L-leucyl-tRNA(leu) + 0.0719 L-lysyl-tRNA(lys) + 0.0222 L-methionyl-tRNA(met) + 0.0368 L-phenylalanyl-tRNA(phe) + 0.051 L-prolyl-tRNA(pro) + 0.0661 L-seryl-tRNA(ser) + 0.0535 L-threonyl-tRNA(thr) + 0.0098 L-tryptophanyl-tRNA(trp) + 0.0281 L-tyrosyl-tRNA(tyr) + 0.0667 L-valyl-tRNA(val) => 0.0801 tRNA(ala) + 0.0512 tRNA(arg) + 0.0375 tRNA(asn) + 0.0556 tRNA(asp) + 0.0183 tRNA(cys) + 0.0428 tRNA(gln) + 0.0783 tRNA(glu) + 0.0721 tRNA(gly) + 0.0228 tRNA(his) + 0.0442 tRNA(ile) + 0.0911 tRNA(leu) + 0.0719 tRNA(lys) + 0.0222 tRNA(met) + 0.0368 tRNA(phe) + 0.051 tRNA(pro) + 0.0661 tRNA(ser) + 0.0535 tRNA(thr) + 0.0098 tRNA(trp) + 0.0281 tRNA(tyr) + 0.0667 tRNA(val) + protein pool biomass

Biomass reaction Lipid pool for biomass reaction: 0.1155 cholesterol + 0.0115 cholesterol-ester pool + 0.0205 CL pool + 0.5029 PC-LD pool + 0.1905 PE-LD pool + 0.0692 PI pool + 0.019 PS-LD pool + 0.0613 SM pool + 0.0096 PG-CL pool => lipid pool biomass